CoA synthesis in Escherichia coli O104 H4 str 2011C 3493
Subsystem of AGORA2 Escherichia coli O104 H4 str 2011C 3493, a genome-scale metabolic model of Escherichia coli O104 H4 str 2011C 3493, version 2.01. It holds 13 reactions and 12 genes.

- ATP + pantetheine <-> ADP + H+ + Pantetheine 4-phosphate in the cytosol. ATP:Pantothenate 4-Phosphotransferase (EC 2.7.1.33), encoded by 1133852.3.5018_7.peg.
- ATP + H+ + Pantetheine 4-phosphate -> Dephospho-CoA + Diphosphate in the cytosol. Phosphopantetheine Adenylyltransferase (Ec 2.7.7.3), encoded by 1133852.3.133_15.peg.
- ATP + Dephospho-CoA -> ADP + CoA + H+ in the cytosol. Dephospho Coenzyme A Kinase (EC 2.7.1.24), encoded by 1133852.3.4391_12.peg.
- 2-Dehydropantoate <-> 3-methyl-2-oxobutanoate + formaldehyde in the cytosol. 2 dehydropantoate formaldehyde lyase 3 methyl 2 oxobutanoate forming, encoded by O3K_23825.
- 3-methyl-2-oxobutanoate + H2O + 5,10-Methylenetetrahydrofolate -> 2-Dehydropantoate + 5,6,7,8-Tetrahydrofolate in the cytosol. 3-methyl-2-oxobutanoate hydroxymethyltransferase (EC 2.1.2.11), encoded by 1133852.3.4358.peg.
- 2-Dehydropantoate + H+ + NADPH -> NADP+ + (R)-Pantoate in the cytosol. 2-dehydropantoate 2-reductase (EC 1.1.1.169), encoded by 1133852.3.4037.peg.
- beta-alanine + ATP + (R)-Pantoate -> AMP + H+ + (R)-Pantothenate + Diphosphate in the cytosol. pantothenate synthase (EC 6.3.2.1), encoded by 1133852.3.4359.peg.
- ATP + (R)-Pantothenate -> D-4-Phosphopantothenate + ADP + H+ in the cytosol. Pantothenate Kinase (EC 2.7.1.33), encoded by 1133852.3.5018_7.peg.
- D-4-Phosphopantothenate + ATP + L-cysteine -> N-((R)-4-Phosphopantothenoyl)-L-cysteine + AMP + H+ + Diphosphate in the cytosol. Phosphopantothenate-Cysteine Ligase (EC 6.3.2.-, 6.3.2.5), encoded by O3K_00645.
- N-((R)-4-Phosphopantothenoyl)-L-cysteine + H+ -> CO2 + Pantetheine 4-phosphate in the cytosol. Phosphopantothenoylcysteine Decarboxylase (EC 4.1.1.36), encoded by 1133852.3.128.peg.
- D-4-Phosphopantothenate + CTP + L-cysteine -> N-((R)-4-Phosphopantothenoyl)-L-cysteine + CMP + H+ + Diphosphate in the cytosol. (R)-4-Phosphopantothenate:L-Cysteine Ligase Ec:6.3.2.5, encoded by 1133852.3.128.peg.
- apoprotein + CoA -> acyl carrier protein + H+ + adenosine 3,5-bismonophosphate(4-) in the cytosol. acyl-carrier protein synthase (EC 2.7.8.7), encoded by O3K_06595.
- acyl carrier protein + H2O -> apoprotein + H+ + Pantetheine 4-phosphate in the cytosol. [acyl-carrier-protein] phosphodiesterase (EC 3.1.4.14), encoded by YP_006780568.1 or O3K_19495.